One subsystem of 1465490.0 (lanl/friendlyNets), a genome-scale metabolic model of Parafilimonas terrae: 6 reactions and 19 genes.
The model file names no subsystems; reactions are grouped by the subsystem or pathway that their identifiers have in BiGG, VMH, KEGG or MetaCyc, so a group may be only a fragment of its pathway.

1. gamma-L-Glutamyl-L-cysteine:glycine ligase (ADP-forming), EC 6.3.2.3
   ATP + Glycine + gamma-Glutamylcysteine → ADP + Phosphate + GSH + H+  (cytosol)
   Genes: MBE7204306.1 or MBE7198907.1

2. Glutathione:hydrogen-peroxide oxidoreductase, EC 1.11.1.9
   H2O2 + 2 GSH → Oxidized glutathione + 2 H2O  (cytosol)
   Genes: MBE7201109.1 or MBE7201849.1 or MBE7198763.1

3. glutathione:NADP+ oxidoreductase, EC 1.6.4.2, 1.8.1.7
   NADP + 2 GSH ⇌ NADPH + H+ + Oxidized glutathione  (cytosol)
   Genes: MBE7197233.1

4. glutathione gamma-glutamylaminopeptidase, EC 2.3.2.2, 3.4.19.13
   H2O + GSH ⇌ L-Glutamate + Cys-Gly  (cytosol)
   Genes: MBE7198059.1 or MBE7203623.1 or MBE7204835.1 or MBE7204726.1 or MBE7204158.1

5. L-Glutamate:L-cysteine gamma-ligase (ADP-forming), EC 6.3.2.2
   L-Glutamate + L-Cysteine + ATP → ADP + Phosphate + H+ + gamma-Glutamylcysteine  (cytosol)
   Genes: MBE7202788.1 or MBE7196508.1

6. L-cysteinylglycine dipeptidase, EC 3.4.11.1, 3.4.11.2, 3.4.11.23
   H2O + Cys-Gly ⇌ Glycine + L-Cysteine  (cytosol)
   Genes: MBE7200717.1 or MBE7201854.1 or MBE7199000.1 or MBE7200632.1 or MBE7196967.1 or MBE7202134.1

Genes: MBE7204306.1, MBE7198907.1, MBE7202788.1, MBE7196508.1, MBE7200717.1, MBE7201854.1, MBE7199000.1, MBE7200632.1, MBE7196967.1, MBE7202134.1, MBE7201109.1, MBE7201849.1, MBE7198763.1, MBE7198059.1, MBE7203623.1, MBE7204835.1, MBE7204726.1, MBE7204158.1, MBE7197233.1

Subsystem: Glutathione metabolism